# Phosphatidylcholine Biosynthesis PC(22:4(7Z,10Z,13Z,16Z)/22:1(13Z)) (SMP0150403, PW152072)

Organism: Bos taurus
Category: Metabolite Pathway / Metabolic
Propagated by homology from SMP0014903

## Summary
Phosphatidylcholines (PC) are a class of phospholipids that incorporate a phosphocholine headgroup into a diacylglycerol backbone. They are the most abundant phospholipid in eukaryotic cell membranes and has both structural and signalling roles. In eukaryotes, there exist two phosphatidylcholine biosynthesis pathways: the Kennedy pathway and the methylation pathway. The Kennedy pathway begins with the direct phosphorylation of free choline into phosphocholine followed by conversion into CDP-choline and subsequently phosphatidylcholine. It is the major synthesis route in animals. The methylation pathway involves the 3 successive methylations of phosphatidylethanolamine to form phosphatidylcholine. The first reaction of the Kennedy pathway involves the cytosol-localized enzyme choline/ethanolamine kinase catalyzing the conversion of choline into phosphocholine. Second, choline-phosphate cytidylyltransferase, localized to the endoplasmic reticulum membrane, catalyzes the conversion of phosphocholine to CDP-choline. Last, choline/ethanolaminephosphotransferase catalyzes phosphatidylcholine biosynthesis from CDP-choline. It requires either magnesium or manganese ions as cofactors. A parallel Kennedy pathway forms phosphatidylethanolamine from ethanolamine - the only difference being a different enzyme, ethanolamine-phosphate cytidylyltransferase, catalyzing the second step. Phosphatidylethanolamine is also synthesized from phosphatidylserine in the mitochondrial membrane by phosphatidylserine decarboxylase. Phosphatidylethanolamine funnels into the methylation pathway in which phosphatidylethanolamine N-methyltransferase (PEMT) then catalyzes three sequential N-methylation steps to convert phosphatidylethanolamine to phosphatidylcholine. PEMT uses S-adenosyl-L-methionine as a methyl donor.

## Reactions among these elements
1. Ethanolamine + Adenosine triphosphate => O-Phosphoethanolamine + Adenosine diphosphate + Hydrogen Ion; catalysed by Choline/ethanolamine kinase
2. Cytidine triphosphate + O-Phosphoethanolamine => Pyrophosphate + CDP-ethanolamine; catalysed by Ethanolamine-phosphate cytidylyltransferase (PCYT2)
3. CDP-ethanolamine + DG(22:4(7Z,10Z,13Z,16Z)/22:1(13Z)/0:0) => Cytidine monophosphate + PE(22:4(7Z,10Z,13Z,16Z)/22:1(13Z)); catalysed by Choline/ethanolaminephosphotransferase
4. S-Adenosylmethionine + PE(22:4(7Z,10Z,13Z,16Z)/22:1(13Z)) => S-Adenosylhomocysteine + PE-NMe(22:4(7Z,10Z,13Z,16Z)/22:1(13Z)); catalysed by Phosphatidylethanolamine N-methyltransferase
5. PE-NMe(22:4(7Z,10Z,13Z,16Z)/22:1(13Z)) + S-Adenosylmethionine => PE-NMe2(22:4(7Z,10Z,13Z,16Z)/22:1(13Z)) + S-Adenosylhomocysteine; catalysed by Phosphatidylethanolamine N-methyltransferase
6. S-Adenosylmethionine + PE-NMe2(22:4(7Z,10Z,13Z,16Z)/22:1(13Z)) => S-Adenosylhomocysteine + PC(22:4(7Z,10Z,13Z,16Z)/22:1(13Z)); catalysed by Phosphatidylethanolamine N-methyltransferase
7. Choline + Adenosine triphosphate => Phosphorylcholine + Adenosine diphosphate; catalysed by Choline/ethanolamine kinase
8. Phosphorylcholine + Cytidine triphosphate + Hydrogen Ion => CDP-Choline + Pyrophosphate; catalysed by Choline-phosphate cytidylyltransferase (PCYT2)
9. CDP-Choline + DG(22:4(7Z,10Z,13Z,16Z)/22:1(13Z)/0:0) => Cytidine monophosphate + Hydrogen Ion + PC(22:4(7Z,10Z,13Z,16Z)/22:1(13Z)); catalysed by Choline/ethanolaminephosphotransferase
10. Phosphorylcholine => CDP-Choline; catalysed by Choline-phosphate cytidylyltransferase A (PCYT2)
11. PS(22:4(7Z,10Z,13Z,16Z)/22:1(13Z)) => PE(22:4(7Z,10Z,13Z,16Z)/22:1(13Z)) + Carbon dioxide; catalysed by Phosphatidylserine decarboxylase

## Proteins
Ethanolamine-phosphate cytidylyltransferase (PCYT2, Q5EA75); Phosphatidylethanolamine N-methyltransferase (PEMT, Q7YRH6); Choline-phosphate cytidylyltransferase; Choline/ethanolamine kinase; Choline/EthanolaminePhosphoTransferase

## Genes in the diagram
CHKA, CHPT1

## Metabolites
Adenosine diphosphate; Adenosine triphosphate; Carbon dioxide; CDP-Choline; CDP-ethanolamine; Choline; Cytidine monophosphate; Cytidine triphosphate; DG(22:4(7Z,10Z,13Z,16Z)/22:1(13Z)/0:0); Ethanolamine; Hydrogen Ion; O-Phosphoethanolamine; PC(22:4(7Z,10Z,13Z,16Z)/22:1(13Z)); PE(22:4(7Z,10Z,13Z,16Z)/22:1(13Z)); PE-NMe(22:4(7Z,10Z,13Z,16Z)/22:1(13Z)); PE-NMe2(22:4(7Z,10Z,13Z,16Z)/22:1(13Z)); Phosphorylcholine; PS(22:4(7Z,10Z,13Z,16Z)/22:1(13Z)); Pyrophosphate; S-Adenosylhomocysteine; S-Adenosylmethionine

## References
PMID 16305752, PMID 19393038, PMID 6859873